One subsystem of Thermus thermophilus HB8 SEED model (ModelSEED/ProjectNotebooks), a genome-scale metabolic model of Thermus thermophilus HB8: 7 reactions and 3 genes.

reaction | equation | compartment | EC | gene rule | PMID
Tetrahydrobiopterin:NADP+ oxidoreductase | NADP + Tetrahydrobiopterin <=> NADPH + H+ + 6-Lactoyl-5,6,7,8-tetrahydropterin | cytosol | 1.1.1.153 | peg.2081 | -
6-Lactoyl-5,6,7,8-tetrahydropterin:NADP+ 2'-oxidoreductase | NADP + 6-Lactoyl-5,6,7,8-tetrahydropterin <=> NADPH + H+ + 6-Pyruvoyltetrahydropterin | cytosol | 1.1.1.153 | peg.2081 | -
GTP 7,8-8,9-dihydrolase | H2O + GTP => Formamidopyrimidine nucleoside triphosphate | cytosol | 3.5.4.16 | peg.1421 | -
Formamidopyrimidine nucleoside triphosphate 7,8-8,9-dihydrolase | H2O + Formamidopyrimidine nucleoside triphosphate <=> Formate + H+ + 2,5-Diaminopyrimidine nucleoside triphosphate | cytosol | 3.5.4.16 | peg.1421 | -
GTP 7,8-8,9-dihydrolase | 2,5-Diaminopyrimidine nucleoside triphosphate <=> 2,5-Diamino-6-(5'-triphosphoryl-3',4'-trihydroxy-2'-oxopentyl)- amino-4-oxopyrimidine | cytosol | 3.5.4.16 | peg.1421 | -
2-Amino-4-hydroxy-6-(erythro-1,2,3-trihydroxypropyl) | 2,5-Diamino-6-(5'-triphosphoryl-3',4'-trihydroxy-2'-oxopentyl)- amino-4-oxopyrimidine => H2O + 7,8-Dihydroneopterin 3'-triphosphate | cytosol | 3.5.4.16 | peg.1421 | -
4a-hydroxytetrahydrobiopterin hydro-lyase | 4a-Hydroxytetrahydrobiopterin <=> H2O + Dihydrobiopterin | cytosol | 4.2.1.96 | peg.1212 | -

Subsystem: Pterin biosynthesis